One subsystem of mbry_add_from_modelseeddrf_1 (xinlia/BuildGEM), a genome-scale metabolic model of an organism or community that the file does not name: 10 reactions and 12 genes.
The model file names no subsystems; reactions are grouped by the subsystem or pathway that their identifiers have in BiGG, VMH, KEGG or MetaCyc, so a group may be only a fragment of its pathway.

1. acetaldehyde:NAD+ oxidoreductase (CoA-acetylating), EC 1.2.1.10
   NAD + CoA + Acetaldehyde <=> NADH + Acetyl-CoA + H+  (cytosol)
   Genes: B1812_RS22650 and B1812_RS18230 and B1812_RS12810 and B1812_RS03375

2. L-Phenylalanine,tetrahydrobiopterin:oxygen oxidoreductase (4-hydroxylating), EC 1.14.16.1
   O2 + L-Phenylalanine + Tetrahydrobiopterin => H2O + L-Tyrosine + Dihydrobiopterin  (cytosol)
   Genes: B1812_RS16275

3. L-Phenylalanine:2-oxoglutarate aminotransferase, EC 2.6.1.1, 2.6.1.5, 2.6.1.57
   2-Oxoglutarate + L-Phenylalanine <=> L-Glutamate + Phenylpyruvate  (cytosol)
   Genes: B1812_RS16975 or (B1812_RS20525 and B1812_RS10730 and B1812_RS18690 and B1812_RS07510)

4. Phenylpyruvate:oxygen oxidoreductase (hydroxylating,decarboxylating), EC 1.13.11.27
   O2 + Phenylpyruvate => CO2 + 2-Hydroxyphenylacetate  (cytosol)
   Genes: B1812_RS16260

5. L-phenylalanine carboxy-lyase (phenylethylamine-forming), EC 4.1.1.28, 4.1.1.53
   L-Phenylalanine + H+ => Phenethylamine + CO2  (cytosol)

6. Phenethylamine:oxygen oxidoreductase (deaminating), EC 1.4.3.21, 1.4.3.4, 1.4.3.6
   H2O + O2 + Phenethylamine <=> alpha-Tolualdehyde + NH3 + H2O2  (cytosol)

7. L-Phenylalanine:oxygen 2-oxidoreductase (decarboxylating), EC 1.11.1.21, 1.11.1.7, 1.13.12.9
   O2 + L-Phenylalanine => H2O + CO2 + 2-Phenylacetamide  (cytosol)

8. 2-phenylacetamide amidohydrolase, EC 3.5.1.4
   2-Phenylacetamide + H2O + H+ => PACT + NH3  (cytosol)

9. (3S)-3-hydroxyacyl-CoA hydro-lyase, EC 4.2.1.17
   5-Carboxy-2-pentenoyl-CoA + H2O => (3S)-3-Hydroxyadipyl-CoA  (cytosol)

10. (S)-3-hydroxyacyl-CoA:NAD+ oxidoreductase, EC 1.1.1.157, 1.1.1.35
   NAD + 4 H+ + (3S)-3-Hydroxyadipyl-CoA <=> NADH + 3-Oxoadipyl-CoA  (cytosol)
   Genes: B1812_RS13170

Genes: B1812_RS22650, B1812_RS18230, B1812_RS12810, B1812_RS03375, B1812_RS16260, B1812_RS16275, B1812_RS13170, B1812_RS16975, B1812_RS20525, B1812_RS10730, B1812_RS18690, B1812_RS07510

Subsystem: Phenylalanine metabolism